One subsystem of CL_bin_17_pep (JianfengLiu1/Biohydrogen_GEMs_iMeta), a genome-scale metabolic model of an organism or community that the file does not name: 31 reactions and 11 genes.
The model file names no subsystems; reactions are grouped by the subsystem or pathway that their identifiers have in BiGG, VMH, KEGG or MetaCyc, so a group may be only a fragment of its pathway.

1. Adenylate kinase (Inorganic triphosphate), EC 2.7.4.3
   AMP + Inorganic triphosphate <=> ADP + Diphosphate  (cytosol)
   Genes: CL_bin_17_GM001050

2. ADPribose diphosphatase
   ADPribose + H2O => AMP + Alpha-D-Ribose 5-phosphate + 2 H+  (cytosol)
   Genes: CL_bin_17_GM000191

3. NCAIR synthetase and NCAIR mutase
   5-amino-1-(5-phospho-D-ribosyl)imidazole + ATP + Bicarbonate => 5-amino-1-(5-phospho-D-ribosyl)imidazole-4-carboxylate + ADP + H+ + Phosphate  (cytosol)
   Genes: CL_bin_17_GM000766

4. Aspartate carbamoyltransferase
   L-Aspartate + Carbamoyl phosphate => N-Carbamoyl-L-aspartate + H+ + Phosphate  (cytosol)
   Genes: CL_bin_17_GM001223

5. DTTP cytidine 5'-phosphotransferase
   Cytidine + DTTP <=> CMP + DTDP + H+  (cytosol)
   Genes: CL_bin_17_GM000426

6. NAD kinase dTTP
   DTTP + Nicotinamide adenine dinucleotide <=> DTDP + Nicotinamide adenine dinucleotide phosphate + H+  (cytosol)

7. CMP deaminase, EC 3.5.4.12
   CMP + H2O + H+ => Ammonium + UMP  (cytosol)
   Genes: CL_bin_17_GM001236

8. Cytidine kinase (ATP)
   ATP + Cytidine => ADP + CMP + H+  (cytosol)
   Genes: CL_bin_17_GM000426

9. Cytidine kinase (GTP)
   Cytidine + GTP => CMP + GDP + H+  (cytosol)
   Genes: CL_bin_17_GM000426

10. Cytidylate kinase (dCMP,dGTP)
   Cytidine + DGTP <=> CMP + DGDP + H+  (cytosol)
   Genes: CL_bin_17_GM000426

11. DATP cytidine 5'-phosphotransferase
   Cytidine + DATP => CMP + DADP + H+  (cytosol)
   Genes: CL_bin_17_GM000426

12. DATP uridine 5'-phosphotransferase
   DATP + Uridine => DADP + UMP + H+  (cytosol)
   Genes: CL_bin_17_GM000426

13. DCTP cytidine 5'-phosphotransferase
   Cytidine + DCTP => CMP + DCDP + H+  (cytosol)
   Genes: CL_bin_17_GM000426

14. DGTP uridine 5'-phosphotransferase
   DGTP + Uridine => DGDP + UMP + H+  (cytosol)
   Genes: CL_bin_17_GM000426

15. Dihydoorotic acid dehydrogenase NAD
   (S)-Dihydroorotate + Nicotinamide adenine dinucleotide => H+ + Nicotinamide adenine dinucleotide - reduced + Orotate  (cytosol)
   Genes: CL_bin_17_GM000415

16. Deoxyribokinase
   ATP + Deoxyribose => 2-Deoxy-D-ribose 5-phosphate + ADP + H+  (cytosol)
   Genes: CL_bin_17_GM000549

17. DTTP uridine 5'-phosphotransferase
   DTTP + Uridine => DTDP + UMP + H+  (cytosol)
   Genes: CL_bin_17_GM000426

18. DUTP cytidine 5'-phosphotransferase
   Cytidine + DUTP => CMP + DUDP + H+  (cytosol)
   Genes: CL_bin_17_GM000426

19. Deoxyuridine phosphorylase
   Deoxyuridine + Phosphate <=> 2-Deoxy-D-ribose 1-phosphate + Uracil  (cytosol)
   Genes: CL_bin_17_GM000857

20. Purine-nucleoside phosphorylase (Deoxyadenosine)
   Deoxyadenosine + Phosphate <=> 2-Deoxy-D-ribose 1-phosphate + Adenine  (cytosol)

21. DUTP uridine 5'-phosphotransferase
   DUTP + Uridine => DUDP + UMP + H+  (cytosol)
   Genes: CL_bin_17_GM000426

22. 5-Methylcytosine aminohydrolase, EC 3.5.4.1
   5-Methylcytosine + H2O + H+ => Ammonium + Thymine  (cytosol)
   Genes: CL_bin_17_GM001244

23. Pyrimidine-nucleoside phosphorylase (cytosine)
   Cytidine + Phosphate <=> Cytosine + Alpha-D-Ribose 1-phosphate  (cytosol)
   Genes: CL_bin_17_GM000857

24. Pyrimidine-nucleoside phosphorylase (uracil)
   Phosphate + Uridine => Alpha-D-Ribose 1-phosphate + Uracil  (cytosol)
   Genes: CL_bin_17_GM000857

25. UTP cytidine 5'-phosphotransferase
   Cytidine + UTP => CMP + UDP + H+  (cytosol)
   Genes: CL_bin_17_GM000426

26. DCTP uridine 5'-phosphotransferase
   DCTP + Uridine => DCDP + UMP + H+  (cytosol)
   Genes: CL_bin_17_GM000426

27. UTP uridine 5'-phosphotransferase
   Uridine + UTP => UDP + UMP + H+  (cytosol)
   Genes: CL_bin_17_GM000426

28. Uridine kinase (ATP:Uridine)
   ATP + Uridine => ADP + UMP + H+  (cytosol)
   Genes: CL_bin_17_GM000426

29. Uridine kinase (GTP:Uridine)
   GTP + Uridine => GDP + UMP + H+  (cytosol)
   Genes: CL_bin_17_GM000426

30. Uridine kinase (ITP:Uridine)
   ITP + Uridine => IDP + UMP + H+  (cytosol)
   Genes: CL_bin_17_GM000426

31. ITP cytidine 5'-phosphotransferase
   Cytidine + ITP => CMP + IDP + H+  (cytosol)
   Genes: CL_bin_17_GM000697

Subsystem: Nucleotide Metabolism